Pathway: Carbapenem biosynthesis - Carnobacterium sp. PL17GRE32
KEGG pathway carn00332
Organism: Carnobacterium sp. PL17GRE32 (Prokaryotes > Bacteria > Bacilli > Carnobacterium)
Projected from a reference pathway through KEGG orthologs, so not all of it need apply to this organism.
Class: Metabolism > Biosynthesis of other secondary metabolites

Carbapenems are broad-spectrum beta-lactam antibiotics, which are often considered as the antibiotics of last resort. A naturally occurring carbapenem, thienamycin, was first discovered in Streptomyces cattleya. This diagram shows how a simple carbapenem, carbapenem-3-carboxylate, is synthesized from malonyl-CoA and pyrroline-5-carboxylate. For structurally complex carbapenems, such as thienamycin, olivanic acid, epi-thienamycin and carbapenems of the OA-6129 group, uncertainty remains about the mechanism and timing for the inversion of the C-5 carbapenam bridgehead, the desaturation of the C-2/C-3 bond and the attachment of the C-2 and C-6 side chains.

## Reactions
* L-Glutamate => L-Glutamyl 5-phosphate. ATP + L-Glutamate <=> ADP + L-Glutamyl 5-phosphate (R00239, EC 2.7.2.11). Catalysed by glutamate 5-kinase: proB (FPV25_05030).
* L-Glutamyl 5-phosphate => L-Glutamate 5-semialdehyde. L-Glutamate 5-semialdehyde + Orthophosphate + NADP+ <=> L-Glutamyl 5-phosphate + NADPH + H+ (R03313, EC 1.2.1.41). Catalysed by glutamate-5-semialdehyde dehydrogenase: FPV25_05035.
